AGORA 1.03 Enterococcus faecalis OG1RF, ATCC 47077: Folate metabolism
Organism: Enterococcus faecalis OG1RF, ATCC 47077
19 reactions and 11 genes.

1. alkaline phosphatase (Dihydroneopterin) (AKP1), EC 3.1.3.1
   7,8-dihydroneopterin 3-triphosphate(4-) + 3 H2O → Dihydroneopterin + 2 H+ + 3 phosphate  (cytosol)
   Genes: 474186.10.peg.2227

2. dihydroneopterin aldolase (DHNPA)
   Dihydroneopterin → 2-Amino-4-hydroxy-6-hydroxymethyl-7,8-dihydropteridine + glycolaldehyde  (cytosol)
   Genes: 474186.10.peg.2488

3. dihydropteroate synthase (DHPS)
   2-Amino-4-hydroxy-6-hydroxymethyl-7,8-dihydropteridine + 4-Aminobenzoate → Dihydropteroate + H2O  (cytosol)
   Genes: 474186.10.peg.2484

4. dihydrofolate synthase (DHFS), EC 6.3.2.12, 6.3.2.17
   ATP + Dihydropteroate + L-glutamate(1-) → ADP + 7,8-Dihydrofolate + H+ + phosphate  (cytosol)
   Genes: 474186.10.peg.2201 and 474186.10.peg.2201

5. dihydrofolate reductase (DHFOR2)
   7,8-Dihydrofolate + NADP+ ⇌ Folate + NADPH  (cytosol)
   Genes: 474186.10.peg.1272 or 474186.10.peg.233

6. Dihydrofolate Reductase (DHFR), EC 1.5.1.3
   7,8-Dihydrofolate + H+ + NADPH ⇌ NADP+ + 5,6,7,8-Tetrahydrofolate  (cytosol)
   Genes: 474186.10.peg.1272 or 474186.10.peg.233

7. TetrahydrofolateL-glutamate gamma-ligase (ADP-forming) (FPGS_tm), EC 6.3.2.17
   ATP + L-glutamate(1-) + 5,6,7,8-Tetrahydrofolate → ADP + H+ + phosphate + Tetrahydrofolyl-[Glu](2)  (cytosol)
   Genes: 474186.10.peg.2201 and 474186.10.peg.2201

8. Formate-Tetrahydrofolate Ligase (FTHFL)
   ATP + Formate + 5,6,7,8-Tetrahydrofolate → 10-Formyltetrahydrofolate + ADP + phosphate  (cytosol)
   Genes: 474186.10.peg.1411

9. Folylpolyglutamate Synthetase (10Fthf) (FPGS7)
   10-Formyltetrahydrofolate + ATP + 4 L-glutamate(1-) → 10-formyltetrahydrofolate-[Glu](5) + ADP + 3 H2O + H+ + phosphate  (cytosol)
   Genes: 474186.10.peg.2201 and 474186.10.peg.2201

10. Methenyltetrahydrofolate Cyclohydrolase (MTHFC), EC 1.5.1.15, 3.5.4.9
   H2O + 5,10-Methenyltetrahydrofolate ⇌ 10-Formyltetrahydrofolate + H+  (cytosol)
   Genes: (474186.10.peg.700 and 474186.10.peg.700) or 474186.10.peg.1411

11. 2-amino-4-hydroxy-6-hydroxymethyldihydropteridine diphosphokinase (HPPK)
   2-Amino-4-hydroxy-6-hydroxymethyl-7,8-dihydropteridine + ATP → 2-Amino-4-hydroxy-6-hydroxymethyl-7,8-dihydropteridine diphosphate + AMP + H+  (cytosol)
   Genes: 474186.10.peg.2487

12. dihydropteroate synthase (FOLD3), EC 2.5.1.15
   2-Amino-4-hydroxy-6-hydroxymethyl-7,8-dihydropteridine diphosphate + 4-Aminobenzoate → Dihydropteroate + Diphosphate  (cytosol)
   Genes: 474186.10.peg.2484

13. 5-Formethyltetrahydrofolate Cyclo-Ligase (FTHFCL), EC 6.3.3.2
   5-formyltetrahydrofolate(2-) + ATP → ADP + 5,10-Methenyltetrahydrofolate + phosphate  (cytosol)
   Genes: 474186.10.peg.2123

14. Methylenetetrahydrofolate Dehydrogenase (NADP) (MTHFD), EC 1.5.1.5
   5,10-Methylenetetrahydrofolate + NADP+ ⇌ 5,10-Methenyltetrahydrofolate + NADPH  (cytosol)
   Genes: 474186.10.peg.700 and 474186.10.peg.700

15. methylenetetrahydrofolate reductase NADPH2 (METFR)
   5-Methyltetrahydrofolate + NADP+ ⇌ 2 H+ + 5,10-Methylenetetrahydrofolate + NADPH  (cytosol)

16. GTP 7, 8-8, 9-Dihydrolase (r0120), EC 3.5.4.16
   GTP + H2O → Formamidopyrimidine nucleoside triphosphate  (cytosol)
   Genes: 474186.10.peg.2486

17. Formamidopyrimidine Nucleoside Triphosphate 7, 8-8, 9-Dihydrolase (r0775), EC 3.5.4.16
   Formamidopyrimidine nucleoside triphosphate + H2O → 2,5-Diaminopyrimidine nucleoside triphosphate + Formate + H+  (cytosol)
   Genes: 474186.10.peg.2486

18. GTP 7, 8-8, 9-Dihydrolase (r0777), EC 3.5.4.16
   2,5-Diaminopyrimidine nucleoside triphosphate → 2,5-Diamino-6-(5-triphosphoryl-3,4-trihydroxy-2-oxopentyl)- amino-4-oxopyrimidine  (cytosol)
   Genes: 474186.10.peg.2486

19. 2-Amino-4-Hydroxy-6- (Erythro-1, 2, 3-Trihydroxypropyl) Dihydropteridine Triphosphate 7, 8-8, 9-Dihydrolase (r0708), EC 3.5.4.16
   7,8-dihydroneopterin 3-triphosphate(4-) + H2O → 2,5-Diamino-6-(5-triphosphoryl-3,4-trihydroxy-2-oxopentyl)- amino-4-oxopyrimidine  (cytosol)
   Genes: 474186.10.peg.2486